One subsystem of AGORA2 Pseudomonas aeruginosa SJTD 1, a genome-scale metabolic model of Pseudomonas aeruginosa SJTD 1, version 2.01: 14 reactions and 40 genes.
Reactions are grouped by the subsystem they have in other AGORA2 strains.

reaction | equation | compartment | EC | gene rule | PMID
Adenosine phosphosulfate reductase (Menaquinol) | Menaquinol 8 + Phosphoadenosine phosphosulfate -> 2 H+ + Menaquinone 8 + adenosine 3,5-bismonophosphate(4-) + Sulfite | cytoplasm | 1.8.4.8 | 1193501.3.3879_12.peg | -
AMP,sulfite:(FAD) oxidoreductase | AMP + FAD + 2 H+ + Sulfite <-> 5-adenylyl sulfate(2-) + FADH2 | cytoplasm | 1.8.99.2 | A214_RS19765 and A214_RS19760 | -
sulfite reductase (NADPH2) | 5 H+ + 3 NADPH + Sulfite -> 3 H2O + Hydrogen sulfide + 3 NADP+ | cytoplasm | 1.8.1.2 | 1193501.3.3969_14.peg or 1193501.3.702_14.peg | -
Thiosulfate thiol sulfurtransferase | 2 Reduced glutathione + thiosulfate(2-) <-> Oxidized glutathione + Hydrogen sulfide + Sulfite | cytoplasm | - | WP_003098634.1 or A214_RS12250 or A214_RS23295 or A214_RS18575 | -
Thiosulfate Sulfurtransferase | hydrogen cyanide + thiosulfate(2-) <-> H+ + Sulfite + thiocyanate | cytoplasm | 2.8.1.1 | A214_RS01800 | -
thiol-containing-reductant:hydroperoxide oxidoreductase | 2 Aryl thiol + Hydroperoxide <-> H2O + alcohol + Oxidized thiol-containing reductant (R-S-S-R) | cytoplasm | - | WP_017148810.1 or WP_003083605.1 or WP_003086262.1 or A214_RS19190 or WP_003082478.1 | -
2-mercaptoethanesulfonate,acetoacetate:NADP+ oxidoreductase | Acetoacetate + Coenzyme M + NADP+ <-> CO2 + NADPH + 2-(2-Oxopropylthio)ethanesulfonate | cytoplasm | - | WP_003090421.1 or WP_003114229.1 | -
S-Methyl-3-phospho-1-thio-D-glycerate phosphohydrolase | H2O + S-Methyl-3-phospho-1-thio-D-glycerate <-> H+ + S-Methyl-1-thio-D-glycerate + phosphate | cytoplasm | - | WP_003099532.1 or WP_003111503.1 or A214_RS01705 or A214_RS04450 | -
Sulfoacetaldehyde acetyltransferase | phosphate + Sulfoacetaldehyde -> Acetyl phosphate + H+ + Sulfite | cytoplasm | 2.3.3.15 | A214_RS12160 | -
Sulfate adenyltransferase | ATP + GTP + H2O + sulfate -> 5-adenylyl sulfate(2-) + GDP + phosphate + Diphosphate | cytoplasm | 2.7.7.4 | A214_RS10710 and (WP_003094311.1 or A214_RS10705) | -
Taurine dioxygenase | 2-Oxoglutarate + O2 + Taurine -> Aminoacetaldehyde + CO2 + H+ + Sulfite + Succinate | cytoplasm | 1.14.11.17 | A214_RS28195 or A214_RS19825 | -
FMN-dependent monooxygenase taurine | Reduced FMN + O2 + Taurine -> Aminoacetaldehyde + FMN + H2O + H+ + Sulfite | cytoplasm | - | WP_017149107.1 or A214_RS21320 or WP_003097607.1 or A214_RS25825 or A214_RS21310 or A214_RS20050 or WP_003091910.1 | -
AMP,sulfite:thioredoxin-disulfide oxidoreductase(adenosine-5-phosphosulfate-forming) | H2O + Phosphoadenosine phosphosulfate + Reduced thioredoxin -> AMP + 2 H+ + phosphate + Sulfite + Oxidized thioredoxin | cytoplasm | 1.8.4.10 | A214_RS16990 and A214_RS16990 | -
Thioredoxin reductase (EC 1.8.1.9) | H+ + NADPH + Oxidized thioredoxin <-> NADP+ + Reduced thioredoxin | cytoplasm | 1.8.1.9 | A214_RS12475 or A214_RS21405 or WP_003093553.1 or A214_RS21860 or A214_RS00895 | -

Subsystem: Sulfur metabolism